photorespiration in an organism or community that the file does not name
Subsystem of filtered-Reactions.tbl (DriesClose/Validation-PaRMMoSaHN), a genome-scale metabolic model of an organism or community that the file does not name. It holds 4 reactions and 2 genes.

- ATP + Glycerate → H+ + ADP + 3-Phosphoglycerate in the cytosol. ATP:(R)-glycerate 3-phosphotransferase (EC 2.7.1.31), encoded by BPNJPA_07900.
- ATP + Glycerate → H+ + ADP + 2-Phospho-D-glycerate in the cytosol. ATP:(R)-glycerate 2-phosphotransferase (EC 2.7.1.31), encoded by BPNJPA_07900.
- H2O + Glycine + 5-10-Methylenetetrahydrofolate ⇌ L-Serine + Tetrahydrofolate in the cytosol. 5,10-Methylenetetrahydrofolate:glycine hydroxymethyltransferase (EC 2.1.2.1), encoded by BPNJPA_09580.
- L-Serine + H4MPT → H2O + Glycine + 5,10-Methylenetetrahydromethanopterin in the cytosol. 5,10-methylenetetrahydromethanopterin:glycine hydroxymethyltransferase (EC 2.1.2.1), encoded by BPNJPA_09580.

Genes: BPNJPA_09580, BPNJPA_07900